Metabolic pathways - Treponema denticola (part 2 of 3)
KEGG pathway tde01100
Organism: Treponema denticola (Prokaryotes > Bacteria > Spirochaetota > Treponema)
Genes are placed on KEGG's reference pathway by orthology. The organism may not use every step.

[Cobalamin biosynthesis, aerobic, uroporphyrinogen III => precorrin 2 => cobyrinate a,c-diamide (module M00925, partly present)]
Step 10: Hydrogenobyrinate <=> Hydrogenobyrinate a,c diamide. Hydrogenobyrinate + 2 L-Glutamine + 2 ATP + 2 H2O <=> Hydrogenobyrinate a,c diamide + 2 Orthophosphate + 2 L-Glutamate + 2 ADP (R05224, EC 6.3.5.9). Catalysed by cobyrinic acid a,c-diamide synthase: TDE_2658.
Step 11: Hydrogenobyrinate a,c diamide <=> Cob(II)yrinate a,c diamide. Hydrogenobyrinate a,c diamide + Cobalt ion + ATP + H2O <=> Cob(II)yrinate a,c diamide + Orthophosphate + ADP + H+ (R05227, EC 6.6.1.2). Catalysed by cobaltochelatase CobN: TDE_0749.

[Pimeloyl-ACP biosynthesis, BioC-BioH pathway, malonyl-ACP => pimeloyl-ACP (module M00572, partly present)]
Step 1: Malonyl-[acyl-carrier protein] <=> Malonyl-[acp] methyl ester. Reaction R09543. No gene is listed for this step.
Step 2: Malonyl-[acp] methyl ester <=> 3-Ketoglutaryl-[acp] methyl ester. Malonyl-[acp] methyl ester + Malonyl-[acyl-carrier protein] <=> 3-Ketoglutaryl-[acp] methyl ester + CO2 + Acyl-carrier protein (R10115, EC 2.3.1.179). Catalysed by 3-oxoacyl-[acyl-carrier-protein] synthase II: fabF.
Step 3: 3-Ketoglutaryl-[acp] methyl ester <=> 3-Hydroxyglutaryl-[acp] methyl ester. 3-Ketoglutaryl-[acp] methyl ester + NADPH + H+ <=> 3-Hydroxyglutaryl-[acp] methyl ester + NADP+ (R10116, EC 1.1.1.100). Catalysed by 3-oxoacyl-[acyl-carrier protein] reductase: fabG.
Step 4: 3-Hydroxyglutaryl-[acp] methyl ester <=> Enoylglutaryl-[acp] methyl ester. 3-Hydroxyglutaryl-[acp] methyl ester <=> Enoylglutaryl-[acp] methyl ester + H2O (R10117, EC 4.2.1.59). Catalysed by 3-hydroxyacyl-[acyl-carrier-protein] dehydratase: TDE_0823.
Step 5: Enoylglutaryl-[acp] methyl ester <=> Glutaryl-[acp] methyl ester. Reaction R10118. No gene is listed for this step.
Step 6: Glutaryl-[acp] methyl ester <=> 3-Ketopimeloyl-[acp] methyl ester. Glutaryl-[acp] methyl ester + Malonyl-[acyl-carrier protein] <=> 3-Ketopimeloyl-[acp] methyl ester + CO2 + Acyl-carrier protein (R10119, EC 2.3.1.179). Catalysed by 3-oxoacyl-[acyl-carrier-protein] synthase II: fabF.
Step 7: 3-Ketopimeloyl-[acp] methyl ester <=> 3-Hydroxypimeloyl-[acp] methyl ester. 3-Ketopimeloyl-[acp] methyl ester + NADPH + H+ <=> 3-Hydroxypimeloyl-[acp] methyl ester + NADP+ (R10120, EC 1.1.1.100). Catalysed by 3-oxoacyl-[acyl-carrier protein] reductase: fabG.
Step 8: 3-Hydroxypimeloyl-[acp] methyl ester <=> Enoylpimeloyl-[acp] methyl ester. 3-Hydroxypimeloyl-[acp] methyl ester <=> Enoylpimeloyl-[acp] methyl ester + H2O (R10121, EC 4.2.1.59). Catalysed by 3-hydroxyacyl-[acyl-carrier-protein] dehydratase: TDE_0823.
Step 9: Enoylpimeloyl-[acp] methyl ester <=> Pimeloyl-[acyl-carrier protein] methyl ester. Reaction R10122. No gene is listed for this step.
Step 10: Pimeloyl-[acyl-carrier protein] methyl ester <=> Pimeloyl-[acyl-carrier protein]. Reaction R09725. No gene is listed for this step.

[De novo pyrimidine biosynthesis, glutamine (+ PRPP) => UMP (module M00051, partly present)]
Step 1: L-Glutamine <=> Carbamoyl phosphate. Reaction R00575. No gene is listed for this step.
Step 2: Carbamoyl phosphate <=> N-Carbamoyl-L-aspartate. Carbamoyl phosphate + L-Aspartate <=> Orthophosphate + N-Carbamoyl-L-aspartate (R01397, EC 2.1.3.2). Catalysed by aspartate carbamoyltransferase: pyrBI (TDE_0129).
Step 3: N-Carbamoyl-L-aspartate <=> (S)-Dihydroorotate. (S)-Dihydroorotate + H2O <=> N-Carbamoyl-L-aspartate (R01993, EC 3.5.2.3). Catalysed by dihydroorotase: TDE_2107.
Step 4: (S)-Dihydroorotate <=> Orotate. (S)-Dihydroorotate + NAD+ <=> Orotate + H+ + NADH (R01869, EC 1.3.1.14). Catalysed by dihydroorotate dehydrogenase electron transfer subunit: TDE_0982.
Step 5: Orotate + 5-Phospho-alpha-D-ribose 1-diphosphate <=> Orotidine 5'-phosphate. Orotidine 5'-phosphate + Diphosphate <=> Orotate + 5-Phospho-alpha-D-ribose 1-diphosphate (R01870, EC 2.4.2.10). Catalysed by orotate phosphoribosyltransferase: pyrE (TDE_1001).
Step 6: Orotidine 5'-phosphate <=> UMP. Orotidine 5'-phosphate <=> UMP + CO2 (R00965, EC 4.1.1.23). Catalysed by orotidine-5'-phosphate decarboxylase: pyrF (TDE_2110).

[Deoxyribonucleotide biosynthesis, ADP/GDP/CDP/UDP => dATP/dGTP/dCTP/dUTP (module M00053, partly present)]
Step 1: ADP <=> dADP. dADP + Thioredoxin disulfide + H2O <=> Thioredoxin + ADP (R02017, EC 1.17.4.1). Catalysed by ribonucleoside-diphosphate reductase alpha chain: nrdA (TDE_0341); ribonucleoside-diphosphate reductase beta chain: nrdB (TDE_0335).
Step 2: dADP <=> dATP. Reaction R01137. No gene is listed for this step.
Step 3: New starting compound: GDP <=> dGDP. dGDP + Thioredoxin disulfide + H2O <=> GDP + Thioredoxin (R02019, EC 1.17.4.1). Catalysed by ribonucleoside-diphosphate reductase alpha chain: nrdA; ribonucleoside-diphosphate reductase beta chain: nrdB.
Step 4: dGDP <=> dGTP. Reaction R01857. No gene is listed for this step.
Step 5: New starting compound: CDP <=> dCDP. dCDP + Thioredoxin disulfide + H2O <=> Thioredoxin + CDP (R02024, EC 1.17.4.1). Catalysed by ribonucleoside-diphosphate reductase alpha chain: nrdA; ribonucleoside-diphosphate reductase beta chain: nrdB.
Step 6: dCDP <=> dCTP. Reaction R02326. No gene is listed for this step.
Step 7: New starting compound: UDP <=> dUDP. dUDP + Thioredoxin disulfide + H2O <=> Thioredoxin + UDP (R02018, EC 1.17.4.1). Catalysed by ribonucleoside-diphosphate reductase alpha chain: nrdA; ribonucleoside-diphosphate reductase beta chain: nrdB.
Step 8: dUDP <=> dUTP. Reaction R02331. No gene is listed for this step.

[Pyrimidine deoxyribonucleotide biosynthesis, UDP => dTTP (module M00938, partly present)]
Step 1: UDP <=> dUDP. Reaction R02018 (nrdA, nrdB), as in step 7 of module M00053.
Step 2: dUDP <=> dUTP. Reaction R02331. No gene is listed for this step.
Step 3: dUTP <=> dUMP. dUTP + H2O <=> dUMP + Diphosphate (R02100, EC 3.6.1.23). Catalysed by dUTP diphosphatase: dut (TDE_1042).
Step 4: dUMP <=> dTMP. 5,10-Methylenetetrahydrofolate + dUMP + NADPH + H+ <=> Tetrahydrofolate + dTMP + NADP+ (R06613, EC 2.1.1.148). Catalysed by thymidylate synthase (FAD): TDE_0311.
Step 5: dTMP <=> dTDP. ATP + dTMP <=> ADP + dTDP (R02094, EC 2.7.4.9). Catalysed by dTMP kinase: tmk (TDE_2599).
Step 6: dTDP <=> dTTP. Reaction R02093. No gene is listed for this step.

[Guanine ribonucleotide biosynthesis, IMP => GDP,GTP (module M00050, partly present)]
Step 1: IMP <=> Xanthosine 5'-phosphate. IMP + NAD+ + H2O <=> Xanthosine 5'-phosphate + NADH + H+ (R01130, EC 1.1.1.205). Catalysed by IMP dehydrogenase: guaB (TDE_2665).
Step 2: Xanthosine 5'-phosphate <=> GMP. ATP + Xanthosine 5'-phosphate + Ammonia <=> AMP + Diphosphate + GMP (R01230, EC 6.3.5.2). Catalysed by GMP synthase (glutamine-hydrolysing): guaA (TDE_1718). Alternatively: ATP + Xanthosine 5'-phosphate + L-Glutamine + H2O <=> AMP + Diphosphate + GMP + L-Glutamate (R01231, EC 6.3.5.2). Catalysed by GMP synthase (glutamine-hydrolysing): guaA.
Step 3: GMP <=> GDP. Reaction R00332. No gene is listed for this step.
Step 4: GDP <=> GTP. Reaction R00330. No gene is listed for this step.

[Pyrimidine ribonucleotide biosynthesis, UMP => UDP/UTP,CDP/CTP (module M00052, partly present)]
Step 1: UMP <=> UDP. ATP + UMP <=> ADP + UDP (R00158, EC 2.7.4.22). Catalysed by uridylate kinase: TDE_2085.
Step 2: UDP <=> UTP. Reaction R00156. No gene is listed for this step.
Step 3: UTP <=> CTP. ATP + UTP + Ammonia <=> ADP + Orthophosphate + CTP (R00571, EC 6.3.4.2). Catalysed by CTP synthase: pyrG (TDE_2692). Alternatively: ATP + UTP + L-Glutamine + H2O <=> ADP + Orthophosphate + CTP + L-Glutamate (R00573, EC 6.3.4.2). Catalysed by CTP synthase: pyrG.
Step 4: CTP <=> CDP. Reaction R00570. No gene is listed for this step.

[Galactose degradation, Leloir pathway, galactose => alpha-D-glucose-1P (module M00632, partly present)]
Step 1: D-Galactose <=> alpha-D-Galactose (R10619, EC 5.1.3.3). Catalysed by aldose 1-epimerase: galM (TDE_1357).
Step 2: alpha-D-Galactose <=> alpha-D-Galactose 1-phosphate. ATP + alpha-D-Galactose <=> ADP + alpha-D-Galactose 1-phosphate (R01092, EC 2.7.1.6). Catalysed by galactokinase: TDE_0455, galK (TDE_2212), TDE_2298.
Step 3: alpha-D-Galactose 1-phosphate + UDP-glucose <=> UDP-alpha-D-galactose + D-Glucose 1-phosphate. Reaction R00955. No gene is listed for this step.
Step 4: UDP-alpha-D-galactose <=> UDP-glucose. UDP-glucose <=> UDP-alpha-D-galactose (R00291, EC 5.1.3.2). Catalysed by UDP-glucose 4-epimerase: galE (TDE_1753).

[Adenine ribonucleotide biosynthesis, IMP => ADP,ATP (module M00049, partly present)]
Step 1: IMP <=> N6-(1,2-Dicarboxyethyl)-AMP. Reaction R01135. No gene is listed for this step.
Step 2: N6-(1,2-Dicarboxyethyl)-AMP <=> AMP. N6-(1,2-Dicarboxyethyl)-AMP <=> Fumarate + AMP (R01083, EC 4.3.2.2). Catalysed by adenylosuccinate lyase: TDE_1499.
Step 3: AMP <=> ADP. ATP + AMP <=> 2 ADP (R00127, EC 2.7.4.3). Catalysed by adenylate kinase: adk (TDE_1112).
Step 4: ADP <=> ATP. Reaction R00331. No gene is listed for this step.

[Glycogen degradation, glycogen => glucose-6P (module M00855, partly present)]
Step 1: Starch <=> D-Glucose 1-phosphate. Starch + Orthophosphate <=> Amylose + D-Glucose 1-phosphate (R02111, EC 2.4.1.1). Catalysed by glycogen phosphorylase: glgP (TDE_2411); 4-alpha-glucanotransferase: malQ (TDE_2387).
Step 2: D-Glucose 1-phosphate <=> D-Glucose 6-phosphate (R08639, EC 5.4.2.2). Catalysed by phosphoglucomutase: TDE_0864, TDE_1998.

[dTDP-L-Rha biosynthesis, Glc-1P => dTDP-L-Rha (module M00793, partly present)]
Step 1: D-Glucose 1-phosphate <=> dTDP-glucose. dTTP + D-Glucose 1-phosphate <=> Diphosphate + dTDP-glucose (R02328, EC 2.7.7.24). Catalysed by glucose-1-phosphate thymidylyltransferase: rfbA (TDE_1440).
Step 2: dTDP-glucose <=> dTDP-4-oxo-6-deoxy-D-glucose. dTDP-glucose <=> dTDP-4-oxo-6-deoxy-D-glucose + H2O (R06513, EC 4.2.1.46). Catalysed by dTDP-glucose 4,6-dehydratase: rfbB (TDE_1441).
Step 3: dTDP-4-oxo-6-deoxy-D-glucose <=> dTDP-4-dehydro-beta-L-rhamnose. Reaction R06514. No gene is listed for this step.
Step 4: dTDP-4-dehydro-beta-L-rhamnose <=> dTDP-L-rhamnose. Reaction R02777. No gene is listed for this step.

[Lipoic acid biosynthesis, plants and bacteria, octanoyl-ACP => dihydrolipoyl-E2/H (module M00881, partly present)]
Step 1: Octanoyl-[acp] <=> [Lipoyl-carrier protein E2]-N6-octanoyl-L-lysine. Reaction R12427. No gene is listed for this step.
Step 2: [Lipoyl-carrier protein E2]-N6-octanoyl-L-lysine <=> Enzyme N6-(dihydrolipoyl)lysine. [Lipoyl-carrier protein E2]-N6-octanoyl-L-lysine + [Fe-S] cluster scaffold protein carrying a [4Fe-4S]2+ cluster + 2 S-Adenosyl-L-methionine + 2 Reduced [2Fe-2S] ferredoxin + 8 H+ <=> Enzyme N6-(dihydrolipoyl)lysine + [Fe-S] cluster scaffold protein + 2 Hydrogen sulfide + 4 Fe2+ + 2 L-Methionine + 2 5'-Deoxyadenosine + 2 Oxidized [2Fe-2S] ferredoxin (R12423, EC 2.8.1.8). Catalysed by lipoyl synthase: lipA (TDE_1575).
Step 3: From the substrate of step 1: Octanoyl-[acp] <=> [Glycine cleavage system H]-N6-octanoyl-L-lysine. Reaction R12428. No gene is listed for this step.
Step 4: [Glycine cleavage system H]-N6-octanoyl-L-lysine <=> Dihydrolipoylprotein. [Glycine cleavage system H]-N6-octanoyl-L-lysine + [Fe-S] cluster scaffold protein carrying a [4Fe-4S]2+ cluster + 2 S-Adenosyl-L-methionine + 2 Reduced [2Fe-2S] ferredoxin + 8 H+ <=> Dihydrolipoylprotein + [Fe-S] cluster scaffold protein + 2 Hydrogen sulfide + 4 Fe2+ + 2 L-Methionine + 2 5'-Deoxyadenosine + 2 Oxidized [2Fe-2S] ferredoxin (R12424, EC 2.8.1.8). Catalysed by lipoyl synthase: lipA.

[Further reactions]
  Fumarate <=> (S)-Malate. (S)-Malate <=> Fumarate + H2O (R01082, EC 4.2.1.2). Catalysed by fumarate hydratase subunit alpha: TDE_1520; fumarate hydratase subunit beta: TDE_1521.
  Pyruvate <=> Phosphoenolpyruvate. ATP + Pyruvate + Orthophosphate <=> AMP + Phosphoenolpyruvate + Diphosphate (R00206, EC 2.7.9.1). Catalysed by pyruvate, orthophosphate dikinase: TDE_0844, ppdK (TDE_1501).
  2-Oxoglutarate <=> L-Glutamate. L-Glutamate + NADP+ + H2O <=> 2-Oxoglutarate + Ammonia + NADPH + H+ (R00248, EC 1.4.1.13, 1.4.1.3). Catalysed by glutamate dehydrogenase (NAD(P)+): gdhA (TDE_0997); glutamate synthase (NADPH) small chain: gltA (TDE_0407).
  L-Glutamate <=> L-threo-3-Methylaspartate. L-threo-3-Methylaspartate <=> L-Glutamate (R00262, EC 5.4.99.1). Catalysed by methylaspartate mutase sigma subunit: mamA (TDE_1023); methylaspartate mutase epsilon subunit: glmE (TDE_2236).
  L-threo-3-Methylaspartate <=> Mesaconate. L-threo-3-Methylaspartate <=> Mesaconate + Ammonia (R03696, EC 4.3.1.2). Catalysed by methylaspartate ammonia-lyase: TDE_2235.
  Dihydropteroate <=> Dihydrofolate. ATP + Dihydropteroate + L-Glutamate <=> ADP + Orthophosphate + Dihydrofolate (R02237, EC 6.3.2.12, 6.3.2.17). Catalysed by dihydrofolate synthase / folylpolyglutamate synthase: TDE_1084.
  L-Methionine <=> S-Adenosyl-L-methionine. Orthophosphate + Diphosphate + S-Adenosyl-L-methionine <=> ATP + L-Methionine + H2O (R00177, EC 2.5.1.6). Catalysed by S-adenosylmethionine synthetase: metK (TDE_2470).
  5'-Methylthioadenosine <=> 5-Methylthio-D-ribose. 5'-Methylthioadenosine + H2O <=> Adenine + 5-Methylthio-D-ribose (R01401, EC 3.2.2.9). Catalysed by adenosylhomocysteine nucleosidase: TDE_0105.
  5-Methylthio-D-ribose <=> S-Methyl-5-thio-D-ribose 1-phosphate. ATP + 5-Methylthio-D-ribose <=> ADP + S-Methyl-5-thio-D-ribose 1-phosphate (R04143, EC 2.7.1.100). Catalysed by 5-methylthioribose kinase: TDE_0689.
  S-Methyl-5-thio-D-ribose 1-phosphate <=> S-Methyl-5-thio-D-ribulose 1-phosphate (R04420, EC 5.3.1.23). Catalysed by methylthioribose-1-phosphate isomerase: TDE_1667.
  L-Histidinol phosphate <=> L-Histidinol. L-Histidinol phosphate + H2O <=> L-Histidinol + Orthophosphate (R03013, EC 3.1.3.15). Catalysed by histidinol-phosphatase (PHP family): TDE_0796.
  Hydroxypyruvate <=> D-Glycerate. D-Glycerate + NAD+ <=> Hydroxypyruvate + NADH + H+ (R01388, EC 1.1.1.29). Catalysed by glycerate dehydrogenase: hprA (TDE_1616).
  D-Glycerate <=> 2-Phospho-D-glycerate. D-Glycerate + ATP <=> 2-Phospho-D-glycerate + ADP (R08572, EC 2.7.1.165). Catalysed by glycerate 2-kinase: glxK (TDE_0208).
  alpha-D-Glucose 6-phosphate <=> beta-D-Glucose 6-phosphate (R02739, EC 5.3.1.9). Catalysed by glucose-6-phosphate isomerase: pgi.
  L-Glutamate <=> L-Glutamyl-tRNA(Glu). tRNA(Glu) + L-Glutamate + ATP <=> L-Glutamyl-tRNA(Glu) + Diphosphate + AMP (R05578, EC 6.1.1.17). Catalysed by glutamyl-tRNA synthetase: gltX (TDE_0204).
  2-Phosphoglycolate <=> Glycolate. 2-Phosphoglycolate + H2O <=> Glycolate + Orthophosphate (R01334, EC 3.1.3.18). Catalysed by phosphoglycolate phosphatase: TDE_2716.
  Uridine <=> alpha-D-Ribose 1-phosphate. Uridine + Orthophosphate <=> Uracil + alpha-D-Ribose 1-phosphate (R01876, EC 2.4.2.2). Catalysed by pyrimidine-nucleoside phosphorylase: pdp (TDE_2191).
  Guanosine <=> alpha-D-Ribose 1-phosphate. Guanosine + Orthophosphate <=> Guanine + alpha-D-Ribose 1-phosphate (R02147, EC 2.4.2.1). Catalysed by purine-nucleoside phosphorylase: deoD (TDE_0463).
  Riboflavin <=> FMN. ATP + Riboflavin <=> ADP + FMN (R00549, EC 2.7.1.26). Catalysed by riboflavin kinase / FMN adenylyltransferase: TDE_0073, TDE_1039.
  FMN <=> FAD. ATP + FMN <=> Diphosphate + FAD (R00161, EC 2.7.7.2). Catalysed by riboflavin kinase / FMN adenylyltransferase: TDE_0073, TDE_1039.
  Adenylyl-[sulfur-carrier protein] <=> Thiocarboxy-[sulfur-carrier protein]. [Enzyme]-S-sulfanylcysteine + Adenylyl-[sulfur-carrier protein] + Reduced acceptor <=> AMP + Thiocarboxy-[sulfur-carrier protein] + [Enzyme]-cysteine + Acceptor (R07461, EC 2.8.1.4). Catalysed by tRNA uracil 4-sulfurtransferase: thiI (TDE_2568).
  Xylitol <=> D-Xylulose. Xylitol + NAD+ <=> D-Xylulose + NADH + H+ (R01896, EC 1.1.1.14). Catalysed by L-iditol 2-dehydrogenase: TDE_0075.
  N-Succinyl-LL-2,6-diaminoheptanedioate <=> LL-2,6-Diaminoheptanedioate. N-Succinyl-LL-2,6-diaminoheptanedioate + H2O <=> Succinate + LL-2,6-Diaminoheptanedioate (R02734, EC 3.5.1.18). Catalysed by succinyl-diaminopimelate desuccinylase: TDE_0068.
  L-Cystathionine <=> L-Homocysteine. L-Cystathionine + H2O <=> L-Homocysteine + Ammonia + Pyruvate (R01286, EC 4.4.1.13). Catalysed by cysteine-S-conjugate beta-lyase: TDE_1669, TDE_2410.
  (3S)-3-Hydroxyadipyl-CoA <=> 3-Oxoadipyl-CoA. (3S)-3-Hydroxyadipyl-CoA + NAD+ <=> 3-Oxoadipyl-CoA + NADH + H+ (R06941, EC 1.1.1.157). Catalysed by 3-hydroxybutyryl-CoA dehydrogenase: TDE_0610.
  Nicotinate D-ribonucleotide <=> Deamino-NAD+. ATP + Nicotinate D-ribonucleotide <=> Diphosphate + Deamino-NAD+ (R03005, EC 2.7.7.18). Catalysed by nicotinate-nucleotide adenylyltransferase: nadD (TDE_1747).
  Deamino-NAD+ <=> NAD+. ATP + Deamino-NAD+ + L-Glutamine + H2O <=> AMP + Diphosphate + NAD+ + L-Glutamate (R00257, EC 6.3.5.1). Catalysed by NAD+ synthase (glutamine-hydrolysing): TDE_1400.
  Anthraniloyl-CoA <=> 2-Methylquinolin-4-ol. Anthraniloyl-CoA + 2 Malonyl-CoA <=> 2-Methylquinolin-4-ol + 3 CO2 + 3 CoA (R12049, EC 2.3.1.-). Catalysed by acyl carrier protein: acpP (TDE_1026).
  2-Dehydropantoate <=> (R)-Pantoate. (R)-Pantoate + NADP+ <=> 2-Dehydropantoate + NADPH + H+ (R02472, EC 1.1.1.169). Catalysed by 2-dehydropantoate 2-reductase: TDE_0353.
  Pantetheine 4'-phosphate <=> Dephospho-CoA. ATP + Pantetheine 4'-phosphate <=> Diphosphate + Dephospho-CoA (R03035, EC 2.7.7.3). Catalysed by pantetheine-phosphate adenylyltransferase: coaD (TDE_1375).
  Acetate <=> Acetyl-CoA. ATP + Acetate + CoA <=> AMP + Diphosphate + Acetyl-CoA (R00235, EC 6.2.1.1). Catalysed by acetyl-CoA synthetase: TDE_0040.
  2-Dehydro-3-deoxy-D-gluconate <=> 2-Dehydro-3-deoxy-6-phospho-D-gluconate. ATP + 2-Dehydro-3-deoxy-D-gluconate <=> ADP + 2-Dehydro-3-deoxy-6-phospho-D-gluconate (R01541, EC 2.7.1.45). Catalysed by 2-dehydro-3-deoxygluconokinase: TDE_0157.
  Phosphoenolpyruvate <=> 3-Phosphonopyruvate (R00661, EC 5.4.2.9). Catalysed by phosphoenolpyruvate phosphomutase / 2-hydroxyethylphosphonate cytidylyltransferase: TDE_1413.
  3-Phosphonopyruvate <=> Phosphonoacetaldehyde. 3-Phosphonopyruvate <=> Phosphonoacetaldehyde + CO2 (R04053, EC 4.1.1.82). Catalysed by phosphonopyruvate decarboxylase: TDE_1414.
  2-Hydroxyethylphosphonate <=> Cytidine 5'-{[hydroxy(2-hydroxyethyl)phosphonoyl]phosphate}. 2-Hydroxyethylphosphonate + CTP <=> Cytidine 5'-{[hydroxy(2-hydroxyethyl)phosphonoyl]phosphate} + Diphosphate (R12498, EC 2.7.7.104). Catalysed by phosphoenolpyruvate phosphomutase / 2-hydroxyethylphosphonate cytidylyltransferase: TDE_1413.
  Inosine <=> Hypoxanthine. Inosine + Orthophosphate <=> Hypoxanthine + alpha-D-Ribose 1-phosphate (R01863, EC 2.4.2.1). Catalysed by purine-nucleoside phosphorylase: deoD.
  Thiamin monophosphate <=> Thiamine. Thiamin monophosphate + H2O <=> Thiamine + Orthophosphate (R02135, EC 3.1.3.100). Catalysed by ribosome biogenesis GTPase / thiamine phosphate phosphatase: yjeQ (TDE_1449), TDE_2727.
  17alpha-Hydroxyprogesterone <=> 5alpha-Pregnan-17alpha-ol-3,20-dione. 5alpha-Pregnan-17alpha-ol-3,20-dione + NADP+ <=> 17alpha-Hydroxyprogesterone + NADPH + H+ (R13215, EC 1.3.1.22). Catalysed by 3-oxo-5-alpha-steroid 4-dehydrogenase 1: TDE_2697.
  2-trans,6-trans-Farnesal <=> Farnesoic acid. 2-trans,6-trans-Farnesal + NAD+ + H2O <=> Farnesoic acid + NADH + H+ (R08146, EC 1.2.1.3). Catalysed by aldehyde dehydrogenase (NAD+): TDE_2512.
  Starch <=> Maltodextrin. Starch + n H2O <=> (n+1) Maltodextrin (R11261, EC 3.2.1.68). Catalysed by isoamylase: TDE_0101.
  S-Adenosyl-L-homocysteine <=> S-Ribosyl-L-homocysteine. S-Adenosyl-L-homocysteine + H2O <=> S-Ribosyl-L-homocysteine + Adenine (R00194, EC 3.2.2.9). Catalysed by adenosylhomocysteine nucleosidase: TDE_0105.
  UDP-N-acetyl-alpha-D-glucosamine <=> UDP-N-acetyl-3-(1-carboxyvinyl)-D-glucosamine. Phosphoenolpyruvate + UDP-N-acetyl-alpha-D-glucosamine <=> UDP-N-acetyl-3-(1-carboxyvinyl)-D-glucosamine + Orthophosphate (R00660, EC 2.5.1.7). Catalysed by UDP-N-acetylglucosamine 1-carboxyvinyltransferase: murA (TDE_0641).
  UDP-N-acetyl-3-(1-carboxyvinyl)-D-glucosamine <=> UDP-N-acetylmuramate. UDP-N-acetylmuramate + NAD+ <=> UDP-N-acetyl-3-(1-carboxyvinyl)-D-glucosamine + NADH + H+ (R03191, EC 1.3.1.98). Catalysed by UDP-N-acetylmuramate dehydrogenase: TDE_0093.
  UDP-N-acetyl-3-(1-carboxyvinyl)-D-glucosamine <=> UDP-N-acetylmuramate. UDP-N-acetylmuramate + NADP+ <=> UDP-N-acetyl-3-(1-carboxyvinyl)-D-glucosamine + NADPH + H+ (R03192, EC 1.3.1.98). Catalysed by UDP-N-acetylmuramate dehydrogenase: TDE_0093.
  Carbamoyl phosphate <=> L-Citrulline. Carbamoyl phosphate + L-Ornithine <=> Orthophosphate + L-Citrulline (R01398, EC 2.1.3.3). Catalysed by ornithine carbamoyltransferase: argF (TDE_0929).
  O-Phospho-L-homoserine <=> L-Threonine. O-Phospho-L-homoserine + H2O <=> L-Threonine + Orthophosphate (R01466, EC 4.2.3.1). Catalysed by threonine synthase: TDE_2192, TDE_2676.
  Dephospho-CoA <=> CoA. ATP + Dephospho-CoA <=> ADP + CoA (R00130, EC 2.7.1.24). Catalysed by dephospho-CoA kinase: TDE_1638.
  L-Serine <=> Pyruvate. L-Serine <=> Pyruvate + Ammonia (R00220, EC 4.3.1.17). Catalysed by L-serine dehydratase: sdhA (TDE_1506), sdhB (TDE_1507).
  3-Aminopropanal <=> beta-Alanine. 3-Aminopropanal + NAD+ + H2O <=> beta-Alanine + NADH + H+ (R00904, EC 1.2.1.3). Catalysed by aldehyde dehydrogenase (NAD+): TDE_2512.
  Decaprenol phosphate + UDP-N-acetyl-D-glucosamine <=> GlcNAc-pyrophosphoryldecaprenol. UDP-N-acetyl-D-glucosamine + Decaprenol phosphate <=> UMP + GlcNAc-pyrophosphoryldecaprenol (R12075, EC 2.7.8.35). Catalysed by UDP-GlcNAc:undecaprenyl-phosphate/decaprenyl-phosphate GlcNAc-1-phosphate transferase: TDE_2670.
  Testosterone <=> Dihydrotestosterone. Dihydrotestosterone + NADP+ <=> Testosterone + NADPH + H+ (R02497, EC 1.3.1.22). Catalysed by 3-oxo-5-alpha-steroid 4-dehydrogenase 1: TDE_2697.
  N4-Acetylaminobutanal <=> 4-Acetamidobutanoate. N4-Acetylaminobutanal + NAD+ + H2O <=> 4-Acetamidobutanoate + NADH + H+ (R05050, EC 1.2.1.3). Catalysed by aldehyde dehydrogenase (NAD+): TDE_2512.
  1-Acyl-sn-glycerol 3-phosphate <=> Phosphatidate. Phosphatidate + CoA <=> 1-Acyl-sn-glycerol 3-phosphate + Acyl-CoA (R02241, EC 2.3.1.51). Catalysed by 1-acyl-sn-glycerol-3-phosphate acyltransferase: TDE_1989.
  2,5-Dioxopentanoate <=> 2-Oxoglutarate. 2,5-Dioxopentanoate + NADP+ + H2O <=> 2-Oxoglutarate + NADPH + H+ (R00264, EC 1.2.1.3). Catalysed by aldehyde dehydrogenase (NAD+): TDE_2512.
  Chorismate <=> Prephenate (R01715, EC 5.4.99.5). Catalysed by chorismate mutase: aroH (TDE_1502).
  alpha-D-Glucose 6-phosphate <=> D-Glucose 1-phosphate. D-Glucose 1-phosphate <=> alpha-D-Glucose 6-phosphate (R00959, EC 5.4.2.2). Catalysed by phosphoglucomutase: TDE_0864, TDE_1998.
  Phosphatidate <=> CDP-diacylglycerol. CTP + Phosphatidate <=> Diphosphate + CDP-diacylglycerol (R01799, EC 2.7.7.41). Catalysed by phosphatidate cytidylyltransferase: cdsA (TDE_2343).
  D-Mannose <=> D-Mannose 6-phosphate. ATP + D-Mannose <=> ADP + D-Mannose 6-phosphate (R01326, EC 2.7.1.1). Catalysed by hexokinase: TDE_2469.
  L-Ornithine <=> Putrescine. L-Ornithine <=> Putrescine + CO2 (R00670, EC 4.1.1.17). Catalysed by ornithine decarboxylase: TDE_1109.
  Betaine aldehyde <=> Betaine. Betaine aldehyde + NAD+ + H2O <=> Betaine + NADH + 2 H+ (R02565, EC 1.2.1.8). Catalysed by betaine-aldehyde dehydrogenase: gbsA (TDE_0080).
  Betaine aldehyde <=> Betaine. Betaine aldehyde + NADP+ + H2O <=> Betaine + NADPH + 2 H+ (R02566, EC 1.2.1.8). Catalysed by betaine-aldehyde dehydrogenase: gbsA.
  Hexadecanoic acid <=> Palmitoyl-CoA. ATP + Hexadecanoic acid + CoA <=> AMP + Palmitoyl-CoA + Diphosphate (R01280, EC 6.2.1.3). Catalysed by long-chain-fatty-acid---CoA ligase: TDE_0942, TDE_1742, TDE_2186.
  Ubiquinone + NADH + H+ => Ubiquinol + NAD+. Ubiquinone + NADH + H+ + 4 H+ <=> Ubiquinol + NAD+ + 4 H+ (R11945, EC 7.1.1.2). Catalysed by NADH-quinone oxidoreductase subunit G: TDE_1593.
  D-Ribose 5-phosphate <=> 5-Phospho-alpha-D-ribose 1-diphosphate. ATP + D-Ribose 5-phosphate <=> AMP + 5-Phospho-alpha-D-ribose 1-diphosphate (R01049, EC 2.7.6.1). Catalysed by ribose-phosphate pyrophosphokinase: prs (TDE_2723).
  D-Ribose 5-phosphate + D-Glyceraldehyde 3-phosphate + L-Glutamine <=> Pyridoxal phosphate. D-Ribose 5-phosphate + D-Glyceraldehyde 3-phosphate + L-Glutamine <=> Pyridoxal phosphate + L-Glutamate + 3 H2O + Orthophosphate (R10089, EC 4.3.3.6). Catalysed by pyridoxal 5'-phosphate synthase pdxS subunit: TDE_0456.
  2-Oxoadipate <=> Glutaryl-CoA. 2-Oxoadipate + CoA + NAD+ <=> Glutaryl-CoA + CO2 + NADH + H+ (R01933, EC 1.2.1.-). Catalysed by dihydrolipoyl dehydrogenase: lpdA.
  Malonyl-[acyl-carrier protein] + Hexadecanoyl-[acp] <=> 3-Oxostearoyl-[acp]. Hexadecanoyl-[acp] + Malonyl-[acyl-carrier protein] <=> 3-Oxostearoyl-[acp] + Acyl-carrier protein + CO2 (R07762, EC 2.3.1.179). Catalysed by 3-oxoacyl-[acyl-carrier-protein] synthase II: fabF.
  3-Oxostearoyl-[acp] <=> (3R)-3-Hydroxyoctadecanoyl-[acyl-carrier protein]. 3-Oxostearoyl-[acp] + NADPH + H+ <=> (3R)-3-Hydroxyoctadecanoyl-[acyl-carrier protein] + NADP+ (R07763, EC 1.1.1.100). Catalysed by 3-oxoacyl-[acyl-carrier protein] reductase: fabG.
  (3R)-3-Hydroxyoctadecanoyl-[acyl-carrier protein] <=> (2E)-Octadecenoyl-[acp]. (3R)-3-Hydroxyoctadecanoyl-[acyl-carrier protein] <=> (2E)-Octadecenoyl-[acp] + H2O (R07764, EC 2.3.1.-, 4.2.1.-). Catalysed by 3-hydroxyacyl-[acyl-carrier-protein] dehydratase: TDE_0823.
  Octanoic acid <=> [Lipoyl-carrier protein E2]-N6-octanoyl-L-lysine. ATP + Octanoic acid + Lipoyl-carrier protein E2 <=> [Lipoyl-carrier protein E2]-N6-octanoyl-L-lysine + AMP + Diphosphate (R12429, EC 6.3.1.20). Catalysed by lipoate---protein ligase: TDE_1551, TDE_2647.
  CoA <=> Acyl-carrier protein. CoA + Apo-[acyl-carrier protein] <=> Adenosine 3',5'-bisphosphate + Acyl-carrier protein (R01625, EC 2.7.8.7). Catalysed by holo-[acyl-carrier protein] synthase: acpS (TDE_1907).
  Acetoacetyl-CoA <=> (S)-3-Hydroxybutanoyl-CoA. (S)-3-Hydroxybutanoyl-CoA + NADP+ <=> Acetoacetyl-CoA + NADPH + H+ (R01976, EC 1.1.1.157). Catalysed by 3-hydroxybutyryl-CoA dehydrogenase: TDE_0610.
  Crotonoyl-CoA <=> Butanoyl-CoA. Butanoyl-CoA + NAD+ <=> Crotonoyl-CoA + NADH + H+ (R01171, EC 1.3.1.44). Catalysed by enoyl-[acyl-carrier protein] reductase / trans-2-enoyl-CoA reductase (NAD+): TDE_0597.
  Propanoyl-CoA <=> Propanoyl phosphate. Propanoyl-CoA + Orthophosphate <=> Propanoyl phosphate + CoA (R00921, EC 2.3.1.8). Catalysed by phosphate acetyltransferase: pta.
  Fumarate <=> L-Aspartate. L-Aspartate <=> Fumarate + Ammonia (R00490, EC 4.3.1.1). Catalysed by aspartate ammonia-lyase: TDE_1993.
  L-Glutamate <=> L-Glutamine. L-Glutamine + H2O <=> L-Glutamate + Ammonia (R00256, EC 3.5.1.2). Catalysed by phosphoribosylformylglycinamidine synthase subunit PurQ / glutaminase: purQ.
  L-Glutamate <=> D-Glutamate (R00260, EC 5.1.1.3). Catalysed by glutamate racemase: TDE_1448.
  2-Oxoglutarate <=> L-Glutamate. 2 L-Glutamate + NADP+ <=> L-Glutamine + 2-Oxoglutarate + NADPH + H+ (R00114, EC 1.4.1.13). Catalysed by glutamate synthase (NADPH) small chain: gltA.
  2-Oxoglutarate <=> L-Glutamate. L-Glutamate + NAD+ + H2O <=> 2-Oxoglutarate + Ammonia + NADH + H+ (R00243, EC 1.4.1.3). Catalysed by glutamate dehydrogenase (NAD(P)+): gdhA.
  Pyridoxine <=> Pyridoxine phosphate. ATP + Pyridoxine <=> ADP + Pyridoxine phosphate (R01909, EC 2.7.1.35). Catalysed by pyridoxine kinase: thiD (TDE_0693).
  Glycine <=> L-2-Amino-3-oxobutanoic acid. Acetyl-CoA + Glycine <=> CoA + L-2-Amino-3-oxobutanoic acid (R00371, EC 2.3.1.29). Catalysed by glycine C-acetyltransferase: TDE_2194.
  Glycine <=> L-Threonine. L-Threonine <=> Glycine + Acetaldehyde (R00751, EC 4.1.2.48). Catalysed by threonine aldolase: ltaE (TDE_0005).
  Ammonia <=> Hydroxylamine. Ammonia + NAD+ + H2O <=> Hydroxylamine + NADH + H+ (R00143, EC 1.7.99.1). Catalysed by hydroxylamine reductase: TDE_0479.
  Ammonia <=> Carbamoyl phosphate. ATP + Ammonia + HCO3- <=> ADP + Carbamoyl phosphate + H2O (R00150, EC 2.7.2.2). Catalysed by carbamate kinase: arcC (TDE_2476).
  Acetate <=> Acetyl adenylate. ATP + Acetate <=> Diphosphate + Acetyl adenylate (R00316, EC 6.2.1.1). Catalysed by acetyl-CoA synthetase: TDE_0040.
  Acetyl adenylate <=> Acetyl-CoA. Acetyl adenylate + CoA <=> AMP + Acetyl-CoA (R00236, EC 6.2.1.1). Catalysed by acetyl-CoA synthetase: TDE_0040.
  Acetaldehyde <=> Acetate. Acetaldehyde + NAD+ + H2O <=> Acetate + NADH + H+ (R00710, EC 1.2.1.3). Catalysed by aldehyde dehydrogenase (NAD+): TDE_2512.
  Acetyl phosphate <=> Acetate. Acetyl phosphate + H2O <=> Acetate + Orthophosphate (R00317, EC 3.6.1.7). Catalysed by acylphosphatase: TDE_0797.
  Pyruvate <=> (S)-Lactate. (S)-Lactate + NAD+ <=> Pyruvate + NADH + H+ (R00703, EC 1.1.1.27). Catalysed by L-lactate dehydrogenase: ldh (TDE_0351).
  Pyruvate <=> L-Cysteine. L-Cysteine + H2O <=> Hydrogen sulfide + Pyruvate + Ammonia (R00782, EC 4.4.1.13). Catalysed by cysteine-S-conjugate beta-lyase: TDE_1669, TDE_2410.
  L-Cystine <=> Thiocysteine. L-Cystine + H2O <=> Pyruvate + Ammonia + Thiocysteine (R02408, EC 4.4.1.13). Catalysed by cysteine-S-conjugate beta-lyase: TDE_1669, TDE_2410.
  D-Alanine <=> D-Alanyl-D-alanine. ATP + 2 D-Alanine <=> ADP + Orthophosphate + D-Alanyl-D-alanine (R01150, EC 6.3.2.4). Catalysed by D-alanine-D-alanine ligase: TDE_2385.
  L-Cysteine + [Enzyme]-cysteine <=> [Enzyme]-S-sulfanylcysteine. [Enzyme]-cysteine + L-Cysteine <=> [Enzyme]-S-sulfanylcysteine + L-Alanine (R07460, EC 2.8.1.7). Catalysed by cysteine desulfurase: TDE_0103.
  Phosphoenolpyruvate <=> Pyruvate. Nucleoside triphosphate + Pyruvate <=> NDP + Phosphoenolpyruvate (R02320, EC 2.7.1.40). Catalysed by pyruvate kinase: pyk.
  L-Threonine O-3-phosphate <=> D-1-Aminopropan-2-ol O-phosphate. L-Threonine O-3-phosphate <=> D-1-Aminopropan-2-ol O-phosphate + CO2 (R06530, EC 4.1.1.81). Catalysed by threonine-phosphate decarboxylase: TDE_2687.
  Glyoxylate <=> Glycolate. Glycolate + NAD+ <=> Glyoxylate + NADH + H+ (R00717, EC 1.1.1.29). Catalysed by glycerate dehydrogenase: hprA.
  2-Oxoglutarate <=> Succinyl-CoA. 2-Oxoglutarate + CoA + NAD+ <=> Succinyl-CoA + CO2 + NADH + H+ (R08549, EC 1.2.1.105). Catalysed by dihydrolipoyl dehydrogenase: lpdA.
  D-Glutamate <=> D-Glutamine. D-Glutamine + H2O <=> D-Glutamate + Ammonia (R01579, EC 3.5.1.2). Catalysed by phosphoribosylformylglycinamidine synthase subunit PurQ / glutaminase: purQ.
  (S)-3-Hydroxyisobutyrate <=> (S)-Methylmalonate semialdehyde. (S)-3-Hydroxyisobutyrate + NAD+ <=> (S)-Methylmalonate semialdehyde + NADH + H+ (R05066, EC 1.1.1.31). Catalysed by 3-hydroxyisobutyrate dehydrogenase: TDE_1000.
  (S)-Methylmalonate semialdehyde <=> Methylmalonate. (S)-Methylmalonate semialdehyde + NAD+ + H2O <=> Methylmalonate + NADH + H+ (R03869, EC 1.2.1.3). Catalysed by aldehyde dehydrogenase (NAD+): TDE_2512.
  Mandelonitrile <=> Prunasin. Prunasin + H2O <=> Mandelonitrile + D-Glucose (R02558, EC 3.2.1.21). Catalysed by beta-glucosidase: TDE_1882.
  Prunasin <=> Amygdalin. Prunasin + D-Glucose <=> Amygdalin + H2O (R02985, EC 3.2.1.21). Catalysed by beta-glucosidase: TDE_1882.
  Quercetin <=> Isoquercitrin. Isoquercitrin + H2O <=> Quercetin + beta-D-Glucose (R13065, EC 3.2.1.21). Catalysed by beta-glucosidase: TDE_1882.
  D-Fructose 6-phosphate <=> D-Fructose 1,6-bisphosphate. Diphosphate + D-Fructose 6-phosphate <=> Orthophosphate + D-Fructose 1,6-bisphosphate (R00764, EC 2.7.1.90). Catalysed by diphosphate-dependent phosphofructokinase: TDE_1550.
  GDP <=> GTP. GTP + Pyruvate <=> GDP + Phosphoenolpyruvate (R00430, EC 2.7.1.40). Catalysed by pyruvate kinase: pyk.
  GTP <=> 3',5'-Cyclic GMP. GTP <=> 3',5'-Cyclic GMP + Diphosphate (R00434, EC 4.6.1.1). Catalysed by adenylate cyclase: TDE_0411, TDE_0932, TDE_1986.
  Xanthosine <=> Xanthine. Xanthosine + Orthophosphate <=> Xanthine + alpha-D-Ribose 1-phosphate (R02297, EC 2.4.2.1). Catalysed by purine-nucleoside phosphorylase: deoD.
  dGTP <=> dGMP. dGTP + H2O <=> dGMP + Diphosphate (R01855, EC 3.6.1.-). Catalysed by XTP/dITP diphosphohydrolase: TDE_0267, TDE_2271.
  Deoxyguanosine <=> Guanine. Deoxyguanosine + Orthophosphate <=> Guanine + 2-Deoxy-D-ribose 1-phosphate (R01969, EC 2.4.2.1). Catalysed by purine-nucleoside phosphorylase: deoD.
  GTP <=> dGTP. GTP + Formate <=> dGTP + CO2 + H2O (R11633, EC 1.1.98.6). Catalysed by ribonucleoside-triphosphate reductase (formate): nrdD (TDE_1331).
  Tetrahydrofolate <=> Folinic acid. Folinic acid + L-Glutamate <=> Tetrahydrofolate + N-Formyl-L-glutamate (R03189, EC 2.1.2.5). Catalysed by glutamate formiminotransferase / 5-formyltetrahydrofolate cyclo-ligase: TDE_0296.
  Folinic acid <=> 5,10-Methenyltetrahydrofolate. ATP + Folinic acid + H+ <=> ADP + Orthophosphate + 5,10-Methenyltetrahydrofolate (R02301, EC 6.3.3.2). Catalysed by glutamate formiminotransferase / 5-formyltetrahydrofolate cyclo-ligase: TDE_0296; 5-formyltetrahydrofolate cyclo-ligase: TDE_0992.
  Tetrahydrofolate <=> 10-Formyltetrahydrofolate. L-Methionyl-tRNA + 10-Formyltetrahydrofolate <=> Tetrahydrofolate + N-Formylmethionyl-tRNA (R03940, EC 2.1.2.9). Catalysed by methionyl-tRNA formyltransferase: fmt (TDE_1644).
  Tetrahydrofolate <=> 5,10-Methenyltetrahydrofolate. 5'-Phosphoribosylglycinamide + 5,10-Methenyltetrahydrofolate + H2O <=> 5'-Phosphoribosyl-N-formylglycinamide + Tetrahydrofolate (R04326, EC 2.1.2.2). Catalysed by phosphoribosylglycinamide formyltransferase 1: purN.
  Adenosine <=> Adenine. Adenosine + Orthophosphate <=> Adenine + alpha-D-Ribose 1-phosphate (R01561, EC 2.4.2.1). Catalysed by purine-nucleoside phosphorylase: deoD.
  AMP <=> Adenine. AMP + Diphosphate <=> Adenine + 5-Phospho-alpha-D-ribose 1-diphosphate (R00190, EC 2.4.2.7). Catalysed by adenine phosphoribosyltransferase: apt (TDE_1684).
  ATP <=> 3',5'-Cyclic AMP. ATP <=> 3',5'-Cyclic AMP + Diphosphate (R00089, EC 4.6.1.1). Catalysed by adenylate cyclase: TDE_0411, TDE_0932, TDE_1986.
  dATP <=> dADP. dATP + Pyruvate <=> dADP + Phosphoenolpyruvate (R01138, EC 2.7.1.40). Catalysed by pyruvate kinase: pyk.
  dADP <=> dAMP. ATP + dAMP <=> ADP + dADP (R01547, EC 2.7.4.3). Catalysed by adenylate kinase: adk.
  Deoxyadenosine <=> Adenine. Deoxyadenosine + Orthophosphate <=> Adenine + 2-Deoxy-D-ribose 1-phosphate (R02557, EC 2.4.2.1). Catalysed by purine-nucleoside phosphorylase: deoD.
